Generated from BioCyc Pathway/Genome Database (djinnome/ecol316435-wgscyc): coenzyme A biosynthesis I (prokaryotic)
Organism: an organism or community that the file does not name
4 reactions.
The model file names no subsystems; reactions are grouped by the subsystem or pathway that their identifiers have in BiGG, VMH, KEGG or MetaCyc, so a group may be only a fragment of its pathway.

- D-4'-phosphopantothenate: C9H15NO8P + L-cysteine: C3H7NO2S + CTP: C9H12N3O14P3 => H+: H + R-4'-phosphopantothenoyl-L-cysteine: C12H20N2O9PS + diphosphate: HO7P2 + CMP: C9H12N3O8P in the CCO-CYTOSOL. phosphopantothenate-cysteine ligase, no gene assigned.
- H+: H + R-4'-phosphopantothenoyl-L-cysteine: C12H20N2O9PS => 4'-phosphopantetheine: C11H21N2O7PS + CO2: CO2 in the CCO-CYTOSOL. N-[(R)-4'-Phosphopantothenoyl]-L-cysteine carboxy-lyase, no gene assigned.
- H+: H + 4'-phosphopantetheine: C11H21N2O7PS + ATP: C10H12N5O13P3 => dephospho-CoA: C21H33N7O13P2S + diphosphate: HO7P2 in the CCO-CYTOSOL. ATP:pantetheine-4'-phosphate adenylyltransferase, no gene assigned.
- dephospho-CoA: C21H33N7O13P2S + ATP: C10H12N5O13P3 => H+: H + coenzyme A: C21H32N7O16P3S + ADP: C10H12N5O10P2 in the CCO-CYTOSOL. ATP:dephospho-CoA 3'-phosphotransferase, no gene assigned.